One subsystem of AGORA2 Escherichia coli str K 12 substr W3110, a genome-scale metabolic model of Escherichia coli str K 12 substr W3110, version 2.01: 27 reactions and 18 genes.

1. oxidoreductase, EC 1.14.13.-
   2-Octaprenyl-3-methyl-6-methoxy-1,4-benzoquinone + NADPH + O2 -> H2O + NADP+ + 2-Octaprenyl-3-methyl-5-hydroxy-6-methoxy-1,4-benzoquinone  (cytosol)
   Genes: 316407.3.647_16.peg

2. 3-demethylubiquinone-9 3-o-methyltransferase, EC 2.1.1.64
   S-Adenosyl-L-methionine + 2-Octaprenyl-3-methyl-5-hydroxy-6-methoxy-1,4-benzoquinone <-> S-Adenosyl-L-homocysteine + Ubiquinone-8  (cytosol)
   Genes: 316407.3.2165_11.peg or 316407.3.2165_11.peg or 316407.3.4133_11.peg or 316407.3.4133_11.peg

3. S-adenosylmethione,2-demthylmenaquinone methyltransferase (menaquinone 7)
   S-Adenosyl-L-homocysteine + Menaquinol 7 + NADP+ -> 2-Demethylmenaquinone 7 + S-Adenosyl-L-methionine + NADPH  (cytosol)

4. 1,4-dihydroxy-2-naphthoate polyprenyltransferase, EC 2.5.1.74
   2-Demethylmenaquinone 7 + CO2 + NADH + Diphosphate -> 1,4-Dihydroxy-2-naphthoate + all-trans-Heptaprenyl diphosphate + NAD+  (cytosol)

5. 1,4-dihydroxy-2-naphthoate octaprenyltransferase
   1,4-Dihydroxy-2-naphthoate + all-trans-Octaprenyl diphosphate -> 2-Demethylmenaquinone 8 + CO2 + H+ + Diphosphate  (cytosol)
   Genes: 316407.3.3215.peg

6. S-adenosylmethione:2-demthylmenaquinone methyltransferase (menaquinone 8)
   2-Demethylmenaquinone 8 + S-Adenosyl-L-methionine <-> S-Adenosyl-L-homocysteine + H+ + Menaquinone 8  (cytosol)
   Genes: 316407.3.3303.peg

7. 1,4-dihydroxy-2-naphthoate octaprenyltransferase, EC 2.5.1.74
   1,4-Dihydroxy-2-naphthoate + H+ + all-trans-Octaprenyl diphosphate -> 2-Demethylmenaquinol 8 + CO2 + Diphosphate  (cytosol)

8. S-adenosylmethione:2-demthylmenaquinole methyltransferase (menaquinone 8), EC 2.1.1.163
   2-Demethylmenaquinol 8 + S-Adenosyl-L-methionine -> S-Adenosyl-L-homocysteine + H+ + Menaquinol 8  (cytosol)

9. 3-Dimethylubiquinonol 3-methyltransferase, EC 2.1.1.64
   2-Octaprenyl-3-methyl-5-hydroxy-6-methoxy-1,4-benzoquinol + S-Adenosyl-L-methionine -> S-Adenosyl-L-homocysteine + H+ + Ubiquinol-8  (cytosol)

10. 2-octaprenyl-6-hydroxyphenol methylase, EC 2.1.1.222, 2.1.1.64
   2-Octaprenyl-6-hydroxyphenol + S-Adenosyl-L-methionine -> 2-Octaprenyl-6-methoxyphenol + S-Adenosyl-L-homocysteine + H+  (cytosol)
   Genes: 316407.3.2165_11.peg or 316407.3.2165_11.peg or 316407.3.4133_11.peg or 316407.3.4133_11.peg

11. 2-octaprenyl-6-methoxyphenol hydroxylase, EC 1.14.13.-
   2-Octaprenyl-6-methoxyphenol + O2 -> 2-Octaprenyl-6-methoxy-1,4-benzoquinone + H2O  (cytosol)
   Genes: 316407.3.2802.peg

12. 2-octaprenyl-6-methoxyphenol hydroxylase (anaerobic), EC 1.14.13.-
   2-Octaprenyl-6-methoxyphenol + 2 ATP + 3 H2O + NAD+ -> 2-Octaprenyl-6-methoxy-1,4-benzoquinol + 2 ADP + 3 H+ + NADH + 2 phosphate  (cytosol)

13. 2-Octaprenyl-6-methoxy-benzoquinol methylase, EC 2.1.1.201
   2-Octaprenyl-6-methoxy-1,4-benzoquinol + S-Adenosyl-L-methionine -> 2-Octaprenyl-3-methyl-6-methoxy- 1,4-benzoquinol + S-Adenosyl-L-homocysteine + H+  (cytosol)

14. 2-Octaprenyl-3-methyl-6-methoxy-1,4-benzoquinol hydroxylase (anaerobic), EC 1.14.13.-
   2-Octaprenyl-3-methyl-6-methoxy- 1,4-benzoquinol + 2 ATP + 3 H2O + NAD+ -> 2-Octaprenyl-3-methyl-5-hydroxy-6-methoxy-1,4-benzoquinol + 2 ADP + 3 H+ + NADH + 2 phosphate  (cytosol)

15. Chorismate pyruvate lyase, EC 4.1.3.40
   chorismate -> 4-hydroxybenzoate + Pyruvate  (cytosol)
   Genes: 316407.3.3876_1.peg

16. Hydroxybenzoate octaprenyltransferase, EC 2.5.1.39
   4-hydroxybenzoate + all-trans-Octaprenyl diphosphate -> 3-Octaprenyl-4-hydroxybenzoate + Diphosphate  (cytosol)
   Genes: 316407.3.3877_4.peg

17. Octaprenyl-hydroxybenzoate decarboxylase, EC 4.1.1.-
   3-Octaprenyl-4-hydroxybenzoate + H+ -> 2-Octaprenylphenol + CO2  (cytosol)
   Genes: 316407.3.3295_6.peg

18. 2-Octaprenylphenol hydroxylase (anaerobic)
   2-Octaprenylphenol + 2 ATP + 3 H2O + NAD+ -> 2-Octaprenyl-6-hydroxyphenol + 2 ADP + 3 H+ + NADH + 2 phosphate  (cytosol)

19. 2 succinyl 6 hydroxy 2 4 cyclohexadiene 1 carboxylate synthase, EC 4.2.99.20, 2.2.1.9
   2-Oxoglutarate + H+ + Isochorismate <-> 2-Succinyl-6-hydroxy-2,4-cyclohexadiene-1-carboxylate + CO2 + Pyruvate  (cytosol)

20. O-succinylbenzoate-CoA synthase, EC 4.2.1.-
   2-Succinyl-6-hydroxy-2,4-cyclohexadiene-1-carboxylate -> H2O + o-Succinylbenzoate  (cytosol)
   Genes: 316407.3.2195.peg

21. o-succinylbenzoate-CoA ligase, EC 6.2.1.26
   ATP + CoA + o-Succinylbenzoate -> AMP + Diphosphate + O-Succinylbenzoyl-CoA  (cytosol)
   Genes: 316407.3.2194.peg

22. 1,4-dihydroxy-2-naphthoyl-CoA synthase
   H+ + O-Succinylbenzoyl-CoA -> 1,4-Dihydroxy-2-naphthoyl-CoA + H2O  (cytosol)
   Genes: Y75_RS11895

23. 1,4-dihydroxy-2-naphthoyl-CoA hydrolase
   1,4-Dihydroxy-2-naphthoyl-CoA + H2O -> CoA + 1,4-Dihydroxy-2-naphthoate + H+  (cytosol)
   Genes: 316407.3.1642.peg

24. naphthoate synthase, EC 4.1.3.36
   O-Succinylbenzoyl-CoA -> CoA + 1,4-Dihydroxy-2-naphthoate  (cytosol)
   Genes: 316407.3.2196.peg

25. isochorismate synthase, EC 5.4.99.6
   chorismate <-> Isochorismate  (cytosol)
   Genes: 316407.3.576.peg or 316407.3.2199.peg

26. 2-succinyl-5-enolpyruvyl-6-hydroxy-3-cyclohexene-1-carboxylic-acid synthase, EC 2.2.1.9
   2-Oxoglutarate + H+ + Isochorismate -> 2-Succinyl-5-enolpyruvyl-6-hydroxy-3-cyclohexene-1-carboxylate + CO2  (cytosol)
   Genes: 316407.3.2198.peg

27. 2-succinyl-6-hydroxy-2,4-cyclohexadiene-1-carboxylate synthase, EC 4.2.99.20
   2-Succinyl-5-enolpyruvyl-6-hydroxy-3-cyclohexene-1-carboxylate -> 2-Succinyl-6-hydroxy-2,4-cyclohexadiene-1-carboxylate + Pyruvate  (cytosol)
   Genes: 316407.3.2197.peg

Subsystem: Ubiquinone and other terpenoid-quinone biosynthesis